4-nitrophenol degradation II in an organism or community that the file does not name
Subsystem of GCA_003697165.2 (dienerlab/2026_strain_course), a genome-scale metabolic model of an organism or community that the file does not name. It holds 4 reactions and 7 genes.

- H+ + NADH + Maleylacetate => NAD + 3-Oxoadipate in the cytosol. 3-oxoadipate:NAD+ oxidoreductase (EC 1.3.1.32), encoded by CP033092_2_1142 or CP033092_2_117 or CP033092_2_2327 or CP033092_2_2393 or CP033092_2_2416 or CP033092_2_3471.
- H+ + NADPH + Maleylacetate => NADP + 3-Oxoadipate in the cytosol. 3-oxoadipate:NADP+ oxidoreductase (EC 1.3.1.32), encoded by CP033092_2_1142 or CP033092_2_117 or CP033092_2_2327 or CP033092_2_2393 or CP033092_2_2416 or CP033092_2_3471.
- 2 H+ + NADH + Hydroxybenzoquinone => NAD + Hydroxyquinol in the cytosol. 1,2,4-trihydroxybenzene:NAD oxidoreductase (EC 1.6.5.7), encoded by CP033092_2_2872.
- H+ + NADH + 5-Methylmaleylacetate => NAD + 2-Methyl-3-oxoadipate in the cytosol. maleylacetate reductase (EC 1.3.1.32), encoded by CP033092_2_1142 or CP033092_2_117 or CP033092_2_2327 or CP033092_2_2393 or CP033092_2_2416 or CP033092_2_3471.